Flavonoid, isoflavonoid, and polyphenol metabolism in Bacillus cereus VD140
Subsystem of AGORA2 Bacillus cereus VD140, a genome-scale metabolic model of Bacillus cereus VD140, version 2.01. It holds 33 reactions and 23 genes.

reaction | equation | compartment | EC | gene rule | PMID
S-Adenosyl-L-methionine:Anhalonidine O-methyltransferase | Anhalonidine + S-Adenosyl-L-methionine <-> S-Adenosyl-L-homocysteine + Anhalonine + H+ | cytosol | - | WP_000444389.1 or IIY_RS04875 | -
S-adenosyl-L-methionine:aklanonate O-methyltransferase | Aklanonic acid + S-Adenosyl-L-methionine <-> S-Adenosyl-L-homocysteine + Aklanonic acid methyl ester | cytosol | - | IIY_RS04875 or WP_000444389.1 | -
S-Adenosyl-L-methionine:zymosterol C-methyltransferase | S-Adenosyl-L-methionine + zymosterol <-> S-Adenosyl-L-homocysteine + Fecosterol + H+ | cytosol | - | IIY_RS09500 or WP_000679609.1 | -
S-Adenosyl-L-methionine: Cycloartenol Methyltransferase | S-Adenosyl-L-methionine + Cycloartenol <-> 24-Methylenecycloartanol + S-Adenosyl-L-homocysteine + H+ | cytosol | - | WP_000679609.1 or IIY_RS09500 | -
S-Adenosyl-L-methionine:D-cathine N-methyltransferase | S-Adenosyl-L-methionine + Cathine <-> S-Adenosyl-L-homocysteine + H+ + (+)-Pseudoephedrine | cytosol | - | IIY_RS04875 or WP_000444389.1 | -
S-adenosyl-L-methionine:4-demethylpremithramycinone O-methyltransferase | 4-Demethylpremithramycinone + S-Adenosyl-L-methionine <-> S-Adenosyl-L-homocysteine + H+ + Premithramycinone | cytosol | - | WP_000444389.1 or IIY_RS04875 | -
S-adenosyl-L-methionine:demethylspheroidene O-methyltransferase | S-Adenosyl-L-methionine + Hydroxyspirilloxanthin <-> S-Adenosyl-L-homocysteine + H+ + Spirilloxanthin | cytosol | - | IIY_RS04875 or WP_000444389.1 | -
S-adenosyl-L-methionine:demethylspheroidene O-methyltransferase | 3,4-Dehydrorhodopin + S-Adenosyl-L-methionine <-> S-Adenosyl-L-homocysteine + Anhydrorhodovibrin + H+ | cytosol | - | IIY_RS04875 or WP_000444389.1 | -
S-adenosyl-L-methionine:demethylspheroidene O-methyltransferase | S-Adenosyl-L-methionine + Demethylspheroidene <-> S-Adenosyl-L-homocysteine + H+ + Spheroidene | cytosol | - | WP_000444389.1 or IIY_RS04875 | -
S-adenosyl-L-methionine:demethylspheroidene O-methyltransferase | 3,4-Dihydrorhodovibrin + S-Adenosyl-L-methionine <-> S-Adenosyl-L-homocysteine + H+ + 3,4,3,4-Tetrahydrospirilloxanthin | cytosol | - | IIY_RS04875 or WP_000444389.1 | -
S-adenosyl-L-methionine:demethylspheroidene O-methyltransferase | S-Adenosyl-L-methionine + Rhodopin <-> 3,4-Dihydroanhydrorhodovibrin + S-Adenosyl-L-homocysteine + H+ | cytosol | - | WP_000444389.1 or IIY_RS04875 | -
S-Adenosyl-L-methionine: Floramultine O-methyltransferase | S-Adenosyl-L-methionine + Floramultine <-> S-Adenosyl-L-homocysteine + H+ + Kreysigine | cytosol | - | WP_000444389.1 or IIY_RS04875 | -
S-Adenosyl-L-methionine: 2-Hexaprenyl-6-methoxy-1,4-benzoquinone methyltransferase | 2-Hexaprenyl-6-methoxy-1,4-benzoquinone + S-Adenosyl-L-methionine <-> 2-Hexaprenyl-3-methyl-6-methoxy-1,4-benzoquinone + S-Adenosyl-L-homocysteine + H+ | cytosol | - | IIY_RS04875 or WP_000444389.1 | -
S-Adenosyl-L-methionine: 2-Hexaprenyl-6-hydroxyphenol methyltransferase | 2-Hexaprenyl-6-hydroxyphenol + S-Adenosyl-L-methionine <-> 2-Hexaprenyl-6-methoxyphenol + S-Adenosyl-L-homocysteine + H+ | cytosol | - | IIY_RS04875 or WP_000444389.1 | -
S-Adenosyl-L-methionine:Isoandrocymbine O-methyltransferase | S-Adenosyl-L-methionine + Isoandrocymbine <-> S-Adenosyl-L-homocysteine + H+ + O-Methylandrocymbine | cytosol | - | WP_000444389.1 or IIY_RS04875 | -
S-adenosyl-L-methionine:juvenile hormone III acid O-methyltransferase | S-Adenosyl-L-methionine + Juvenile hormone III acid <-> S-Adenosyl-L-homocysteine + Juvenile hormone III | cytosol | - | WP_000444389.1 or IIY_RS04875 | -
S-adenosyl-L-methionine:2-methyl-6-phytyl-1,4-benzoquinol C3-methyltransferase | 2-Methyl-6-phytylquinol + S-Adenosyl-L-methionine <-> 2,3-Dimethyl-5-phytylquinol + S-Adenosyl-L-homocysteine + H+ | cytosol | - | WP_000444389.1 or IIY_RS04875 | -
S-adenosyl-L-methionine:16-methoxy-2,3-dihydro-3-hydroxytabersonine N-methyltransferase | 16-Methoxy-2,3-dihydro-3-hydroxytabersonine + S-Adenosyl-L-methionine <-> S-Adenosyl-L-homocysteine + Deacetoxyvindoline + H+ | cytosol | - | WP_000851108.1 or IIY_RS06505 | -
S-Adenosyl-L-methionine:norephedrine N-methyltransferase | S-Adenosyl-L-methionine + Norephedrine <-> S-Adenosyl-L-homocysteine + Ephedrine + H+ | cytosol | - | IIY_RS04875 or WP_000444389.1 | -
S-adenosyl-L-methionine:nogalonic-acid O-methyltransferase | S-Adenosyl-L-methionine + Nogalonic acid <-> S-Adenosyl-L-homocysteine + Nogalonic acid methyl ester | cytosol | - | IIY_RS04875 or WP_000444389.1 | -
Deoxylimonate A-ring-lactonohydrolase | Deoxylimonate + H2O <-> Deoxylimononic acid D-ring-lactone + H+ | cytosol | - | IIY_RS24000 or IIY_RS07770 | -
hydroxycinnamoyl-CoA:anthocyanidin 3,5-diglucoside 5-O-glucoside-6-O-hydroxycinnamoyltransferase | Caffeoyl-CoA + Pelargonidin 3,5-di-beta-D-glucoside <-> CoA + H+ + Pelargonidin 3-glucoside 5-caffeoylglucoside | cytosol | - | IIY_RS27765 | -
hydroxycinnamoyl-CoA:anthocyanidin 3,5-diglucoside 5-O-glucoside-6-O-hydroxycinnamoyltransferase | Caffeoyl-CoA + Delphinidin 3,5-diglucoside <-> CoA + Delphinidin 3-glucoside 5-caffoyl-glucoside + H+ | cytosol | - | IIY_RS27765 | -
hydroxycinnamoyl-CoA:anthocyanidin 3,5-diglucoside 5-O-glucoside-6-O-hydroxycinnamoyltransferase | 4-coumaroyl-CoA(4-) + Pelargonidin 3,5-di-beta-D-glucoside <-> Pelargonidin 3-O-beta-D-glucoside 5-O-(6-coumaroyl-beta-D-glucoside) + CoA | cytosol | - | IIY_RS27765 | -
hydroxycinnamoyl-CoA:anthocyanidin 3,5-diglucoside 5-O-glucoside-6-O-hydroxycinnamoyltransferase | 4-coumaroyl-CoA(4-) + Delphinidin 3,5-diglucoside <-> Delphinidin 3-O-beta-D-glucoside 5-O-(6-coumaroyl-beta-D-glucoside) + CoA | cytosol | - | IIY_RS27765 | -
hydroxycinnamoyl-CoA:anthocyanidin 3,5-diglucoside 5-O-glucoside-6-O-hydroxycinnamoyltransferase | Caffeoyl-CoA + Cyanin <-> Cyanidin 3-glucoside 5-caffeoylglucoside + CoA + H+ | cytosol | - | IIY_RS27765 | -
hydroxycinnamoyl-CoA:anthocyanidin 3,5-diglucoside 5-O-glucoside-6-O-hydroxycinnamoyltransferase | 4-coumaroyl-CoA(4-) + Cyanin <-> Cyanidin 3-O-beta-D-glucoside 5-O-(6-coumaroyl-beta-D-glucoside) + CoA | cytosol | - | IIY_RS27765 | -
Kievitone-hydrate hydro-lyase | Kievitone hydrate <-> H2O + Kievitone | cytosol | - | IIY_RS18040 | -
(R)-mandelate:NAD+ 2-oxidoreductase | NAD+ + (R)-Mandelate <-> Benzoylformate + H+ + NADH | cytosol | - | WP_000414846.1 or WP_016117900.1 or IIY_RS19010 or IIY_RS12060 | -
(R)-(+)-Citronellal:NAD+ Oxidoreductase | H2O + NAD+ + (R)-(+)-Citronellal <-> Citronellate + 2 H+ + NADH | cytosol | - | WP_000414846.1 or IIY_RS19010 or WP_016117900.1 or IIY_RS12060 | -
(S)-(-)-Citronellal:NAD+ Oxidoreductase | H2O + NAD+ + (S)-3,7-Dimethyloct-6-enal <-> Citronellate + 2 H+ + NADH | cytosol | - | IIY_RS19010 or WP_016117900.1 or WP_000414846.1 or IIY_RS12060 | -
violaxanthin-neoxanthin isomerase (epoxide-opening) | Violaxanthin <-> Neoxanthin | cytosol | - | WP_000957213.1 or WP_000703097.1 or WP_016117534.1 or WP_001166433.1 or WP_000871145.1 or WP_000134947.1 or WP_001042050.1 or WP_000109178.1 or IIY_RS12320 | -
violaxanthin-neoxanthin isomerase (epoxide-opening) | 9-cis-Neoxanthin <-> 9-cis-Violaxanthin | cytosol | - | WP_000109178.1 or IIY_RS12320 or WP_001042050.1 or WP_000871145.1 or WP_000134947.1 or WP_016117534.1 or WP_000703097.1 or WP_001166433.1 or WP_000957213.1 | -